Path2Models BMID000000141237: Biosynthesis of vancomycin group antibiotics
Organism: Streptococcus gordonii str. Challis substr. CH1
1 reaction and 3 genes.
The model assigns no subsystems; reactions are grouped by the KEGG pathway of their KEGG reaction, so a group may be only a fragment of its pathway. Arrows are two-way because the pipeline did not curate directions.

reaction | equation | compartment | EC | gene rule | PMID
MNXR5009_i: dTDPglucose 4,6-hydro-lyase | H2O + dTDP-4-dehydro-6-deoxy-alpha-D-glucose <-> dTDP-alpha-D-glucose | intracellular | 4.2.1.46 | SGO_1011 or SGO_2016 or SGO_2024 | -

Genes: SGO_1011, SGO_2016, SGO_2024